# Cardiolipin Biosynthesis CL(22:5(4Z,7Z,10Z,13Z,16Z)/22:5(4Z,7Z,10Z,13Z,16Z)/14:0/20:4(5Z,8Z,11Z,14Z)) (SMP0254081)

Organism: Homo sapiens
Category: Metabolite Pathway / Metabolic

## Summary
Cardiolipin (CL) is an important component of the inner mitochondrial membrane where it constitutes about 20% of the total lipid composition. It is essential for the optimal function of numerous enzymes that are involved in mitochondrial energy metabolism (Wikipedia). Cardiolipin biosynthesis occurs mainly in the mitochondria, but there also exists an alternative synthesis route for CDP-diacylglycerol that takes place in the endoplasmic reticulum. This second route may supplement this pathway. All membrane-localized enzymes are coloured dark green in the image. First, dihydroxyacetone phosphate (or glycerone phosphate) from glycolysis is used by the cytosolic enzyme glycerol-3-phosphate dehydrogenase [NAD(+)] to synthesize sn-glycerol 3-phosphate. Second, the mitochondrial outer membrane enzyme glycerol-3-phosphate acyltransferase esterifies an acyl-group to the sn-1 position of sn-glycerol 3-phosphate to form 1-acyl-sn-glycerol 3-phosphate (lysophosphatidic acid or LPA). Third, the enzyme 1-acyl-sn-glycerol-3-phosphate acyltransferase converts LPA into phosphatidic acid (PA or 1,2-diacyl-sn-glycerol 3-phosphate) by esterifying an acyl-group to the sn-2 position of the glycerol backbone. PA is then transferred to the inner mitochondrial membrane to continue cardiolipin synthesis. Fourth, magnesium-dependent phosphatidate cytidylyltransferase catalyzes the conversion of PA into CDP-diacylglycerol. Fifth, CDP-diacylglycerol--glycerol-3-phosphate 3-phosphatidyltransferase synthesizes phosphatidylglycerophosphate (PGP). Sixth, phosphatidylglycerophosphatase and protein-tyrosine phosphatase dephosphorylates PGP to form phosphatidylglycerol (PG). Last, cardiolipin synthase catalyzes the synthesis of cardiolipin by transferring a phosphatidyl group from a second CDP-diacylglycerol to PG. It requires a divalent metal cation cofactor.

## References
PMID 16678169, PMID 21173190, PMID 22409430, PMID 16460752, PMID 24549054, PMID 7772607, PMID 14702039, PMID 17974005